Pyrimidine synthesis in Salmonella enterica subsp enterica serovar Agona str 22 H 04
Subsystem of AGORA2 Salmonella enterica subsp enterica serovar Agona str 22 H 04, a genome-scale metabolic model of Salmonella enterica subsp enterica serovar Agona str 22 H 04, version 2.01. It holds 23 reactions and 21 genes.

1. Carbamoyl-Phosphate Synthase (Glutamine-Hydrolysing) (CBPS), EC 6.3.5.5
   2 ATP + L-glutamine + Water + Bicarbonate -> 2 ADP + Carbamoyl phosphate + L-glutamate + 2 proton + hydrogenphosphate  (cytosol)
   Genes: 1265618.3.387_4.peg or 1265618.3.388_1.peg

2. aspartate carbamoyltransferase (ASPCT), EC 2.1.3.2
   L-aspartate + Carbamoyl phosphate -> N-Carbamoyl-L-aspartate + proton + hydrogenphosphate  (cytosol)
   Genes: 1265618.3.4030_5.peg

3. Dihydroorotase (DHORTS), EC 3.5.2.3
   (S)-dihydroorotate + Water <-> N-Carbamoyl-L-aspartate + proton  (cytosol)
   Genes: 1265618.3.3204_6.peg

4. CTP Synthase (Glutamine) (CTPS2), EC 6.3.4.2
   ATP + L-glutamine + Water + UTP -> ADP + CTP + L-glutamate + 2 proton + hydrogenphosphate  (cytosol)
   Genes: 1265618.3.139_19.peg

5. dihydoorotic acid dehydrogenase (quinone8) (DHORD2), EC 1.3.5.2
   (S)-dihydroorotate + Ubiquinone-8 -> Orotate + Ubiquinol-8  (cytosol)
   Genes: 1265618.3.2950_12.peg

6. Orotidine-5-phosphate pyrophosphate phosphoribosyltransferase (OROTPT), EC 2.4.2.10
   Orotate + 5-Phospho-alpha-D-ribose 1-diphosphate -> Orotidine 5-phosphate + Diphosphate  (cytosol)
   Genes: 1265618.3.1341_13.peg

7. Orotidine-5-Phosphate Decarboxylase (OMPDC), EC 4.1.1.23
   proton + Orotidine 5-phosphate -> Carbon dioxide + UMP  (cytosol)
   Genes: 1265618.3.2529_14.peg

8. dihydroorotic acid (menaquinone-8) (DHORD5), EC 1.3.5.2
   (S)-dihydroorotate + Menaquinone 8 -> Menaquinol 8 + Orotate  (cytosol)
   Genes: 1265618.3.2950_12.peg

9. Uridine Kinase (ATP:Uridine) (URIK1), EC 2.7.1.213, 2.7.1.48
   ATP + Uridine -> ADP + proton + UMP  (cytosol)
   Genes: SA22_RS22165 or WP_000132082.1 or (SA22_RS07750 or WP_000806795.1)

10. cytidine kinase (dCTP:Cytidine) (URIK10), EC 2.7.1.48
   Cytidine + dCTP -> CMP + dCDP + proton  (cytosol)
   Genes: SA22_RS22165 or (WP_000806795.1 or SA22_RS07750)

11. cytidine kinase (dUTP:Cytidine) (URIK11), EC 2.7.1.48
   Cytidine + dUTP -> CMP + dUDP + proton  (cytosol)
   Genes: SA22_RS22165 or (WP_000806795.1 or SA22_RS07750)

12. cytidine kinase (dATP:Cytidine) (URIK12), EC 2.7.1.48
   Cytidine + dATP -> CMP + dADP + proton  (cytosol)
   Genes: SA22_RS22165 or (WP_000806795.1 or SA22_RS07750)

13. cytidine kinase (dGTP:Cytidine) (URIK13), EC 2.7.1.48
   Cytidine + dGTP -> CMP + dGDP + proton  (cytosol)
   Genes: SA22_RS22165 or (SA22_RS07750 or WP_000806795.1)

14. cytidine kinase (dTTP:Cytidine) (URIK14), EC 2.7.1.48
   Cytidine + dTTP -> CMP + dTDP + proton  (cytosol)
   Genes: SA22_RS22165 or (SA22_RS07750 or WP_000806795.1)

15. uridine kinase (GTP:Uridine) (URIK2), EC 2.7.1.48
   GTP + Uridine -> GDP + proton + UMP  (cytosol)
   Genes: SA22_RS22165 or WP_000132082.1 or (WP_000806795.1 or SA22_RS07750)

16. uridine kinase (ITP:Uridine) (URIK3), EC 2.7.1.48
   ITP(3-) + Uridine -> proton + IDP(3-) + UMP  (cytosol)
   Genes: SA22_RS22165 or WP_000132082.1 or (WP_000806795.1 or SA22_RS07750)

17. uridine kinase (UTP:Uridine) (URIK4), EC 2.7.1.48
   Uridine + UTP -> proton + UDP + UMP  (cytosol)
   Genes: SA22_RS22165 or (SA22_RS07750 or WP_000806795.1)

18. uridine kinase (dCTP:Uridine) (URIK5), EC 2.7.1.48
   dCTP + Uridine -> dCDP + proton + UMP  (cytosol)
   Genes: SA22_RS22165 or (SA22_RS07750 or WP_000806795.1)

19. uridine kinase (dUTP:Uridine) (URIK6), EC 2.7.1.48
   dUTP + Uridine -> dUDP + proton + UMP  (cytosol)
   Genes: SA22_RS22165 or (WP_000806795.1 or SA22_RS07750)

20. uridine kinase (dATP:Uridine) (URIK7), EC 2.7.1.48
   dATP + Uridine -> dADP + proton + UMP  (cytosol)
   Genes: SA22_RS22165 or (WP_000806795.1 or SA22_RS07750)

21. uridine kinase (dGTP:Uridine) (URIK8), EC 2.7.1.48
   dGTP + Uridine -> dGDP + proton + UMP  (cytosol)
   Genes: SA22_RS22165 or (SA22_RS07750 or WP_000806795.1)

22. uridine kinase (dTTP:Uridine) (URIK9), EC 2.7.1.48
   dTTP + Uridine -> dTDP + proton + UMP  (cytosol)
   Genes: SA22_RS22165 or (WP_000806795.1 or SA22_RS07750)

23. yUMP synthetase (YUMPS), EC 4.2.1.70
   alpha-D-Ribose 5-phosphate + uracil <-> Water + Pseudouridine 5-phosphate  (cytosol)
   Genes: (SA22_RS14215 and SA22_RS23005) or (SA22_RS21640 and SA22_RS21330 and SA22_RS21080 and SA22_RS08805 and SA22_RS18315 and (SA22_RS17980 or WP_000079130.1))